One subsystem of NT5068 (franciscozorrilla/melanie_screen_GEMs), a genome-scale metabolic model of an organism or community that the file does not name: 14 reactions and 7 genes.
The model file names no subsystems; reactions are grouped by the subsystem or pathway that their identifiers have in BiGG, VMH, KEGG or MetaCyc, so a group may be only a fragment of its pathway.

1. Fatty acid biosynthesis (n-C10:0)
   Acetoacetyl-ACP + 11 H+ + 3 Malonyl-[acyl-carrier protein] + 8 NADPH -> 3 Acyl carrier protein + 3 CO2 + Decanoyl-ACP (n-C10:0ACP) + 4 H2O + 8 NADP+  (cytosol)
   Genes: NZ_CP019962_1_2995 or (NZ_CP019962_1_2995 and NZ_CP019962_1_929)

2. Fatty acid biosynthesis (n-C12:0)
   Decanoyl-ACP (n-C10:0ACP) + 3 H+ + Malonyl-[acyl-carrier protein] + 2 NADPH -> Acyl carrier protein + CO2 + Dodecanoyl-ACP (n-C12:0ACP) + H2O + 2 NADP+  (cytosol)
   Genes: NZ_CP019962_1_2995 or (NZ_CP019962_1_2995 and NZ_CP019962_1_929)

3. Fatty acid biosynthesis (n-C14:0)
   Dodecanoyl-ACP (n-C12:0ACP) + 3 H+ + Malonyl-[acyl-carrier protein] + 2 NADPH -> Acyl carrier protein + CO2 + H2O + Myristoyl-ACP (n-C14:0ACP) + 2 NADP+  (cytosol)
   Genes: NZ_CP019962_1_2995 or (NZ_CP019962_1_2995 and NZ_CP019962_1_929)

4. Fatty acid biosynthesis (n-C16:0)
   3 H+ + Malonyl-[acyl-carrier protein] + Myristoyl-ACP (n-C14:0ACP) + 2 NADPH -> Acyl carrier protein + CO2 + H2O + 2 NADP+ + Palmitoyl-ACP (n-C16:0ACP)  (cytosol)
   Genes: NZ_CP019962_1_2995 or (NZ_CP019962_1_2995 and NZ_CP019962_1_929)

5. Fatty acid biosynthesis (n-C18:0)
   3 H+ + Malonyl-[acyl-carrier protein] + 2 NADPH + Palmitoyl-ACP (n-C16:0ACP) -> Acyl carrier protein + CO2 + H2O + 2 NADP+ + Octadecanoyl-ACP (n-C18:0ACP)  (cytosol)
   Genes: NZ_CP019962_1_2995 or (NZ_CP019962_1_2995 and NZ_CP019962_1_929)

6. Fatty acid biosynthesis (n-C20:0)
   3 H+ + Malonyl-[acyl-carrier protein] + 2 NADPH + Octadecanoyl-ACP (n-C18:0ACP) -> Acyl carrier protein + CO2 + H2O + 2 NADP+ + Eicosanoyl-ACP (n-C20:0)  (cytosol)
   Genes: NZ_CP019962_1_2995 or (NZ_CP019962_1_2995 and NZ_CP019962_1_929)

7. Fatty acid biosynthesis (n-C18:1)
   2 H+ + Malonyl-[acyl-carrier protein] + NADPH + Palmitoyl-ACP (n-C16:0ACP) -> Acyl carrier protein + CO2 + H2O + NADP+ + Cis-octadec-11-enoyl-[acyl-carrier protein] (n-C18:1)  (cytosol)
   Genes: NZ_CP019962_1_2995 or (NZ_CP019962_1_2995 and NZ_CP019962_1_929)

8. KAS HP2
   2 H+ + Malonyl-[acyl-carrier protein] + NADPH + Palmitoyl-ACP (n-C16:0ACP) -> (R)-3-Hydroxyoctadecanoyl-[acyl-carrier protein] + Acyl carrier protein + CO2 + NADP+  (cytosol)
   Genes: NZ_CP019962_1_2995 or (NZ_CP019962_1_2995 and NZ_CP019962_1_929)

9. Fatty acid biosynthesis (n-C16:1)
   2 H+ + Malonyl-[acyl-carrier protein] + Myristoyl-ACP (n-C14:0ACP) + NADPH -> Acyl carrier protein + CO2 + H2O + Cis-hexadec-9-enoyl-[acyl-carrier protein] (n-C16:1) + NADP+  (cytosol)
   Genes: NZ_CP019962_1_2995 or (NZ_CP019962_1_2995 and NZ_CP019962_1_929)

10. KAS HP
   2 H+ + Malonyl-[acyl-carrier protein] + Myristoyl-ACP (n-C14:0ACP) + NADPH -> R-3-hydroxypalmitoyl-[acyl-carrier protein] + Acyl carrier protein + CO2 + NADP+  (cytosol)
   Genes: NZ_CP019962_1_2995 or (NZ_CP019962_1_2995 and NZ_CP019962_1_929)

11. Fatty acid biosynthesis (n-C14:1)
   Dodecanoyl-ACP (n-C12:0ACP) + 2 H+ + Malonyl-[acyl-carrier protein] + NADPH -> Acyl carrier protein + CO2 + H2O + NADP+ + Cis-tetradec-7-enoyl-[acyl-carrier protein] (n-C14:1)  (cytosol)
   Genes: NZ_CP019962_1_2995 or (NZ_CP019962_1_2995 and NZ_CP019962_1_929)

12. B-ketoacyl synthetase (octadecanoate), EC 2.3.1.41
   Acetyl-CoA + 23 H+ + 8 Malonyl-CoA + 16 NADPH -> 8 CO2 + 9 CoA + 7 H2O + 16 NADP+ + Octadecanoate (n-C18:0)  (cytosol)
   Genes: (NZ_CP019962_1_2994 and NZ_CP019962_1_2997 and NZ_CP019962_1_2998 and NZ_CP019962_1_2999) or (NZ_CP019962_1_2997 and NZ_CP019962_1_2998 and NZ_CP019962_1_2999 and NZ_CP019962_1_3000)

13. B-ketoacyl synthetase (n-C18:1)
   Acetyl-CoA + 22 H+ + 8 Malonyl-CoA + 15 NADPH -> 8 CO2 + 9 CoA + 7 H2O + 15 NADP+ + Octadecenoate (n-C18:1)  (cytosol)
   Genes: (NZ_CP019962_1_2994 and NZ_CP019962_1_2997 and NZ_CP019962_1_2998 and NZ_CP019962_1_2999) or (NZ_CP019962_1_2997 and NZ_CP019962_1_2998 and NZ_CP019962_1_2999 and NZ_CP019962_1_3000)

14. B-ketoacyl synthetase (n-C16:1)
   Acetyl-CoA + 19 H+ + 7 Malonyl-CoA + 13 NADPH -> 7 CO2 + 8 CoA + 6 H2O + Hexadecenoate (n-C16:1) + 13 NADP+  (cytosol)
   Genes: (NZ_CP019962_1_2994 and NZ_CP019962_1_2997 and NZ_CP019962_1_2998 and NZ_CP019962_1_2999) or (NZ_CP019962_1_2997 and NZ_CP019962_1_2998 and NZ_CP019962_1_2999 and NZ_CP019962_1_3000)

Subsystem: Fatty acid synthesis